Model Exported from COBRA Toolbox (emilpaulitz/PCM): MetaCyc:assimilatory sulfate reduction IV
Organism: an organism or community that the file does not name
5 reactions and 5 genes.

1. ATP sulfurylase, EC 2.7.7.4
   Adenosine 5-triphosphate + H+, proton + Sulfate -> Diphosphate, Pyrophosphate + Adenosine 5-phosphosulfate  (chloroplast)
   Genes: ATAre_1_3G31960

2. ATP:adenylylsulfate 3'-phosphotransferase
   Adenosine 5-triphosphate + 3 H+, proton + Adenosine 5-phosphosulfate -> Adenosine 5-diphosphate + 3'-Phosphoadenylyl sulfate  (chloroplast)
   Genes: ATAre_1_2G15270
   Note: Imported from aragem model, gpr from Uniprot

3. ATP sulfurylase, EC 2.7.7.4
   Adenosine 5-triphosphate + H+, proton + Sulfate -> Diphosphate, Pyrophosphate + Adenosine 5-phosphosulfate  (chloroplast)
   Genes: ATAre_1_4G21620

4. ATP sulfurylase, EC 2.7.7.4
   Adenosine 5-triphosphate + H+, proton + Sulfate -> Diphosphate, Pyrophosphate + Adenosine 5-phosphosulfate  (chloroplast)
   Genes: ATAre_1_5G42220

5. SO3 reductase, EC 1.8.7.1
   7 H+, proton + Sulfite + 6 Reduced ferredoxin -> 3 H2O, water + 6 Oxidized ferredoxin + Hydrosulfide  (chloroplast)
   Genes: ATAre_1_5G13410